AGORA2 Staphylococcus aureus subsp aureus CIG1176: Heme synthesis
Organism: Staphylococcus aureus subsp aureus CIG1176
10 reactions and 10 genes.

- L-Glutamate 1-semialdehyde ⇌ 5-Amino-4-oxopentanoate in the cytosol. glutamate-1-semialdehyde aminotransferase (EC 5.4.3.8), encoded by DH40_RS17965 or DH40_RS16445.
- 2 5-Amino-4-oxopentanoate → 2 Water + proton + Porphobilinogen in the cytosol. Porphobilinogen Synthase (EC 4.2.1.24), encoded by DH40_RS16450.
- Water + 4 Porphobilinogen → Hydroxymethylbilane + 4 Ammonium in the cytosol. Hydroxymethylbilane Synthase (EC 2.5.1.61, 4.3.1.8), encoded by DH40_RS16460.
- Hydroxymethylbilane → Water + Uroporphyrinogen III in the cytosol. Uroporphyrinogen-Iii Synthase (EC 4.2.1.75), encoded by DH40_RS16455.
- 4 proton + Uroporphyrinogen III → 4 Carbon dioxide + Coproporphyrinogen III in the cytosol. Uroporphyrinogen Decarboxylase (Uroporphyrinogen Iii) (EC 4.1.1.37), encoded by DH40_RS09905.
- Coproporphyrinogen III + 2 proton + O2 → 2 Carbon dioxide + 2 Water + Protoporphyrinogen IX in the cytosol. Coproporphyrinogen Oxidase (O2 Required) (EC 1.3.3.3), encoded by DH40_RS15995.
- 3 O2 + 2 Protoporphyrinogen IX → 6 Water + 2 Protoporphyrin in the cytosol. protoporphyrin hydrolase (EC 1.3.3.4), encoded by DH40_RS09915.
- Fe2+ + Protoporphyrin → 2 proton + Protoheme in the cytosol. Ferrochelatase, Cytosol, encoded by DH40_RS09910.
- Farnesyl diphosphate + Water + Protoheme → Heme O + Diphosphate in the cytosol. Heme O synthase (EC 2.5.1.-), encoded by DH40_RS12775.
- UroporphyrinogenI + 4 proton → 4 Carbon dioxide + Coproporphyrinogen I in the cytosol. uroporphyrinogen decarboxylase (uroporphyrinogen I) (EC 4.1.1.37), encoded by DH40_RS09905.